TBhypo3838 (joshamilton/Hamilton_acI_2017): Purine metabolism
Organism: an organism or community that the file does not name
17 reactions and 8 genes.
The model file names no subsystems; reactions are grouped by the subsystem or pathway that their identifiers have in BiGG, VMH, KEGG or MetaCyc, so a group may be only a fragment of its pathway.

1. Deoxyguanosine:orthophosphate ribosyltransferase (rxn01446_c), EC 2.4.2.1, 2.4.2.4
   Deoxyguanosine ⇌ Guanine + deoxyribose-1-phosphate  (cytosol)
   Genes: TBhypo3838_CDS_722

2. GMP:pyrophosphate phosphoribosyltransferase (rxn00915_c), EC 2.4.2.22, 2.4.2.7, 2.4.2.8
   PRPP + Guanine → GMP  (cytosol)
   Genes: TBhypo3838_CDS_821

3. guanosine:orthophosphate ribosyltransferase (rxn01548_c), EC 2.4.2.1, 2.4.2.15
   Guanosine ⇌ Guanine + Ribose 1-phosphate  (cytosol)
   Genes: TBhypo3838_CDS_722

4. Xanthosine:orthophosphate ribosyltransferase (rxn01649_c), EC 2.4.2.-, 2.4.2.1
   Xanthosine ⇌ XAN + Ribose 1-phosphate  (cytosol)
   Genes: TBhypo3838_CDS_722

5. XMP:pyrophosphate phosphoribosyltransferase (rxn01544_c), EC 2.4.2.22, 2.4.2.8
   PRPP + XAN → XMP  (cytosol)
   Genes: TBhypo3838_CDS_821

6. Adenosine:orthophosphate ribosyltransferase (rxn01138_c), EC 2.4.2.1
   Adenosine ⇌ Adenine + Ribose 1-phosphate  (cytosol)
   Genes: TBhypo3838_CDS_722

7. Deoxyadenosine:orthophosphate ribosyltransferase (rxn01859_c), EC 2.4.2.1
   Deoxyadenosine ⇌ Adenine + deoxyribose-1-phosphate  (cytosol)
   Genes: TBhypo3838_CDS_722

8. Deoxyinosine:orthophosphate ribosyltransferase (rxn01985_c), EC 2.4.2.1, 2.4.2.4
   Deoxyinosine ⇌ HYXN + deoxyribose-1-phosphate  (cytosol)
   Genes: TBhypo3838_CDS_722

9. IMP:pyrophosphate phosphoribosyltransferase (rxn00836_c), EC 2.4.2.8
   PRPP + HYXN → IMP  (cytosol)
   Genes: TBhypo3838_CDS_821

10. IMP 1,2-hydrolase (decyclizing) (rxn00832_c), EC 2.1.2.3, 3.5.4.10
   IMP ⇌ FAICAR  (cytosol)
   Genes: TBhypo3838_CDS_561 and TBhypo3838_CDS_561

11. 10-Formyltetrahydrofolate:5'-phosphoribosyl-5-amino-4- (rxn03137_c), EC 2.1.2.3
   AICAR ⇌ FAICAR  (cytosol)
   Genes: TBhypo3838_CDS_561 and TBhypo3838_CDS_561

12. inosine:orthophosphate ribosyltransferase (rxn01358_c), EC 2.4.2.1, 2.4.2.15
   Inosine ⇌ HYXN + Ribose 1-phosphate  (cytosol)
   Genes: TBhypo3838_CDS_722

13. Deoxyadenosine aminohydrolase (rxn01858_c), EC 3.5.4.4
   Deoxyadenosine → Deoxyinosine  (cytosol)
   Genes: TBhypo3838_CDS_725

14. ATP:GTP 3'-pyrophosphotransferase (rxn00303_c), EC 2.7.6.5
   GTP ⇌ Guanosine 5'-triphosphate,3'-diphosphate  (cytosol)
   Genes: TBhypo3838_CDS_768

15. Adenosine aminohydrolase (rxn01137_c), EC 3.5.4.4
   Adenosine → Inosine  (cytosol)
   Genes: TBhypo3838_CDS_725

16. 1-(5-Phospho-D-ribosyl)-5-amino-4-imidazolecarboxylate carboxy-lyase (rxn02938_c), EC 4.1.1.21
   5'-Phosphoribosyl-4-carboxy-5-aminoimidazole → AIR  (cytosol)
   Genes: TBhypo3838_CDS_548 or TBhypo3838_CDS_547

17. 10-Formyltetrahydrofolate:5'-phosphoribosylglycinamide (rxn03004_c), EC 2.1.2.2
   GAR ⇌ N-Formyl-GAR  (cytosol)
   Genes: TBhypo3838_CDS_562